Carotenoid biosynthesis in Sphingomonas hengshuiensis
Subsystem of KBase model GCF_000935025.1, a genome-scale metabolic model of Sphingomonas hengshuiensis. It holds 3 reactions and 1 gene.
The model file names no subsystems; reactions are grouped by the subsystem or pathway that their identifiers have in BiGG, VMH, KEGG or MetaCyc, so a group may be only a fragment of its pathway.

- 2 Geranylgeranyl diphosphate → PPi + H+ + Prephytoene diphosphate in the cytosol. Geranylgeranyl-diphosphate:geranylgeranyl-diphosphate geranylgeranyltransferase (EC 2.5.1.32, 2.5.1.99), encoded by TS85_RS20440.
- Prephytoene diphosphate → PPi + H+ + 15-cis-Phytoene in the cytosol. prephytoene diphosphate:geranylgeranyl-diphosphate geranylgeranyltransferase (EC 2.5.1.32), encoded by TS85_RS20440.
- Prephytoene diphosphate → PPi + H+ + Phytoene in the cytosol. prephytoene diphosphate:geranylgeranyl-diphosphate geranylgeranyltransferase (EC 2.5.1.32), encoded by TS85_RS20440.